Energy Metabolism in Salmonella enterica subsp enterica serovar Typhimurium str LT2
Subsystem of EMBL GEMs Salmonella enterica subsp enterica serovar Typhimurium str LT2, a genome-scale metabolic model of Salmonella enterica subsp enterica serovar Typhimurium str LT2. It holds 4 reactions and 9 genes.
The model file names no subsystems; reactions are grouped by the subsystem or pathway that their identifiers have in BiGG, VMH, KEGG or MetaCyc, so a group may be only a fragment of its pathway.

reaction | equation | compartment | EC | gene rule | PMID
NAD:FAD oxidoreductase | Flavin adenine dinucleotide reduced + 2 Nicotinamide adenine dinucleotide + Ferredoxin (reduced form 4:2) <=> Flavin adenine dinucleotide oxidized + 2 Nicotinamide adenine dinucleotide - reduced + Ferredoxin (oxidized form 4:2) | cytosol | - | NP_459080.1 and NP_459081.1 | -
Cytochrome b Cytochrome c electron transfer | Ferrocytochrome c C42H53FeN8O6S2 + Ferricytochrome c <=> Ferricytochrome b + Ferrocytochrome C | cytosol | - | NP_462720.1 | -
Cytochrome b Menaquinone oxidoreductase | Menaquinol 8 [cytosol] + 2 Ferricytochrome b [cytosol] => Menaquinone 8 [cytosol] + 2 H+ [periplasm] + 2 Ferrocytochrome c C42H53FeN8O6S2 [cytosol] | several | - | NP_461008.1 | -
Hydrogenase (menaquinone8: 2 protons) | 2 H+ [cytosol] + H2 [cytosol] + Menaquinone 8 [cytosol] => Menaquinol 8 [cytosol] + 2 H+ [extracellular space] | several | - | (NP_462062.1 and NP_462065.1) or (NP_460742.1 and NP_460743.1 and NP_460744.1) | -

Genes: NP_462720.1, NP_461008.1, NP_462062.1, NP_462065.1, NP_460742.1, NP_460743.1, NP_460744.1, NP_459080.1, NP_459081.1